# Nucleotide excision repair - Streptomyces sp. MOE7
KEGG pathway stro03420
Organism: Streptomyces sp. MOE7 (Prokaryotes > Bacteria > Actinomycetota > Streptomyces)
Genes are placed on KEGG's reference pathway by orthology. The organism may not use every step.
Class: Genetic Information Processing > Replication and repair

[Genes]
- STRMOE7_16170: transcription-repair coupling factor [K03723; EC 5.6.2.4]
- STRMOE7_10570: excinuclease ABC subunit A [K03701]
- STRMOE7_35400: excinuclease ABC subunit A [K03701]
- STRMOE7_32275: excinuclease ABC subunit A [K03701]
- STRMOE7_10610: excinuclease ABC subunit B [K03702]
- STRMOE7_10535: excinuclease ABC subunit C [K03703]
- STRMOE7_23675: DNA helicase PcrA [K03657; EC 5.6.2.4]
- STRMOE7_25460: ATP-dependent DNA helicase [K03657; EC 5.6.2.4]
- STRMOE7_25480: ATP-dependent DNA helicase [K03657; EC 5.6.2.4]
- STRMOE7_00075: hypothetical protein [K03657; EC 5.6.2.4]
- STRMOE7_10750: DNA polymerase I [K02335; EC 2.7.7.7]
- STRMOE7_26965: DNA ligase (NAD(+)) LigA [K01972; EC 6.5.1.2]
- STRMOE7_23205: helicase [K10843; EC 5.6.2.4]
